One subsystem of iIT341_mseed (MGXlab/DNNGIOR), a genome-scale metabolic model of Helicobacter pylori 26695: 3 reactions and 2 genes.
The model file names no subsystems; reactions are grouped by the subsystem or pathway that their identifiers have in BiGG, VMH, KEGG or MetaCyc, so a group may be only a fragment of its pathway.

- Acyl carrier protein + Acetyl-CoA <-> Acetyl-ACP + CoA in the cytosol. Acetyl-CoA ACP transacylase (EC 2.3.1.180, 2.3.1.85, 2.3.1.86, 2.3.1.179, 2.3.1.-, 2.3.1.38, 2.3.1.41), encoded by HP0202.
- Acyl carrier protein + Malonyl CoA <-> CoA + Malonyl-[acyl-carrier protein] in the cytosol. Malonyl-CoA-ACP transacylase (EC 2.3.1.85, 2.3.1.86, 2.3.1.0, 2.3.1.39, 2.3.1.-), encoded by HP0090.
- Acetyl-CoA + H+ + Malonyl-[acyl-carrier protein] -> Acetoacetyl-ACP + CO2 + CoA in the cytosol. beta-ketoacyl-ACP synthase (2) (EC 2.3.1.180), encoded by HP0202.

Subsystem: Fatty acid biosynthesis